One subsystem of KBase model GCF_000016745.1, a genome-scale metabolic model of Geotalea uraniireducens Rf4: 7 reactions and 5 genes.
The model file names no subsystems; reactions are grouped by the subsystem or pathway that their identifiers have in BiGG, VMH, KEGG or MetaCyc, so a group may be only a fragment of its pathway.

- H2O + Bactoprenyl diphosphate → Phosphate + 2 H+ + Undecaprenylphosphate in the cytosol. Undecaprenyl-diphosphate phosphohydrolase (EC 3.6.1.27), encoded by GURA_RS18465 and GURA_RS21030.
- Undecaprenylphosphate + UDPMurAc(oyl-L-Ala-D-gamma-Glu-L-Lys-D-Ala-D-Ala) ⇌ UMP + MurAc(oyl-L-Ala-D-gamma-Glu-L-Lys-D-Ala-D-Ala)-diphospho- undecaprenol in the cytosol. UDPMurAc(oyl-L-Ala-D-gamma-Glu-L-Lys-D-Ala-D-Ala):undecaprenyl-phosphate phospho-N-acetylmuramoyl-pentapeptide-transferase (EC 2.7.8.13), encoded by GURA_RS20225.
- Undecaprenylphosphate + UDP-N-acetylmuramoyl-L-alanyl-D-glutamyl-6-carboxy-L-lysyl-D-alanyl- D-alanine ⇌ UMP + Undecaprenyl-diphospho-N-acetylmuramoyl-L-alanyl-D-glutamyl-meso-2-6-diaminopimeloyl-D-alanyl-D-alanine in the cytosol. UDP-N-acetylmuramoyl-L-alanyl-gamma-D-glutamyl-meso-2,6-diaminopimeloyl-D-alanyl-D-alanine:undecaprenyl-phosphate phospho-N-acetylmuramoyl-pentapeptide-transferase (EC 2.7.8.13), encoded by GURA_RS20225.
- UDP-N-acetylglucosamine + Undecaprenyl-diphospho-N-acetylmuramoyl-L-alanyl-D-glutamyl-meso-2-6-diaminopimeloyl-D-alanyl-D-alanine ⇌ UDP + Undecaprenyl-diphospho-N-acetylmuramoyl--N-acetylglucosamine-L-ala-D-glu-meso-2-6-diaminopimeloyl-D-ala-D-ala in the cytosol. UDP-N-acetyl-D-glucosamine:undecaprenyl-diphospho-N-acetylmuramoyl-L-alanyl-gamma-D-glutamyl-meso-2,6-diaminopimeloyl-D-alanyl-D-alanine 4-beta-N-acetylglucosaminlytransferase (EC 2.4.1.227), encoded by GURA_RS20210.
- ATP + NH3 + Undecaprenyl-diphospho-N-acetylmuramoyl--N-acetylglucosamine-L-ala-D-glu-meso-2-6-diaminopimeloyl-D-ala-D-ala → ADP + Phosphate + H+ + Undecaprenyl-diphospho-N-acetylmuramoyl-(N-acetylglucosamine)-L-alanyl-D-glutaminyl-meso-2,6-diaminopimeloyl-D-alanyl-D-alanine in the cytosol. Undecaprenyl-diphospho-N-acetylmuramoyl-(N-acetylglucosamine)- (EC 6.3.1.2), encoded by GURA_RS11305.
- UDP-N-acetylglucosamine + MurAc(oyl-L-Ala-D-gamma-Glu-L-Lys-D-Ala-D-Ala)-diphospho- undecaprenol ⇌ UDP + Undecaprenyl-diphospho-N-acetylmuramoyl-(N-acetylglucosamine)-L-alanyl-gamma-D-glutamyl-L-lysyl-D-alanyl-D-alanine in the cytosol. UDP-N-acetyl-D-glucosamine:N-acetyl-alpha-D-muramyl(oyl-L-Ala-gamma-D-Glu-L-Lys-D-Ala-D-Ala)-diphosphoundecaprenol 4-beta-N-acetylglucosaminlytransferase (EC 2.4.1.227), encoded by GURA_RS20210.
- ATP + NH3 + Undecaprenyl-diphospho-N-acetylmuramoyl-(N-acetylglucosamine)-L-alanyl-gamma-D-glutamyl-L-lysyl-D-alanyl-D-alanine → ADP + Phosphate + H+ + Undecaprenyl-diphospho-N-acetylmuramoyl-(N-acetylglucosamine)-L-alanyl-D-isoglutaminyl-L-lysyl-D-alanyl-D-alanine in the cytosol. Undecaprenyl-diphospho-N-acetylmuramoyl-(N-acetylglucosamine)-L-alanyl-gamma-D-glutamyl-L-lysyl-D-alanyl-D-alanine:ammonia ligase (ADP-forming) (EC 6.3.5.-), encoded by GURA_RS11305.

Genes: GURA_RS20210, GURA_RS20225, GURA_RS11305, GURA_RS18465, GURA_RS21030

Subsystem: Peptidoglycan biosynthesis